One subsystem of Path2Models BMID000000141639, a genome-scale metabolic model of Sphaerochaeta globosa (strain ATCC BAA-1886 / DSM 22777 / Buddy): 7 reactions and 14 genes.
The model assigns no subsystems; reactions are grouped by the KEGG pathway of their KEGG reaction, so a group may be only a fragment of its pathway. Arrows are two-way because the pipeline did not curate directions.

- H(+) + beta-D-glucose 6-phosphate(2-) + ADP <-> ATP + D-glucopyranose in the intracellular. ATP:D-glucose 6-phosphotransferase (EC 2.7.1.1, 2.7.1.2), encoded by SpiBuddy_0977 or SpiBuddy_2075.
- H2O + 1D-myo-inositol 3-phosphate(2-) <-> myo-inositol + phosphate in the intracellular. 1D-myo-Inositol 3-phosphate phosphohydrolase (EC 3.1.3.25), encoded by SpiBuddy_0323 or SpiBuddy_1235 or SpiBuddy_2020 or SpiBuddy_2653.
- H(+) + dTDP-4-dehydro-6-deoxy-L-mannose(2-) + NADPH <-> NADP(+) + dTDP-6-deoxy-beta-L-mannose in the intracellular. dTDP-6-deoxy-L-talose:NADP+ 4-oxidoreductase (EC 1.1.1.133, 1.1.1.134), encoded by SpiBuddy_0380 or SpiBuddy_0387.
- dTDP-4-dehydro-6-deoxy-L-mannose(2-) <-> dTDP-4-dehydro-6-deoxy-alpha-D-glucose in the intracellular. dTDP-4-dehydro-6-deoxy-D-glucose 3,5-epimerase (EC 5.1.3.13), encoded by SpiBuddy_0382 or SpiBuddy_0389.
- H2O + dTDP-4-dehydro-6-deoxy-alpha-D-glucose <-> dTDP-alpha-D-glucose in the intracellular. dTDPglucose 4,6-hydro-lyase (EC 4.2.1.46), encoded by SpiBuddy_0388.
- H(+) + diphosphate(3-) + dTDP-alpha-D-glucose <-> H(+) + dTTP(3-) + alpha-D-glucose 1-phosphate(2-) in the intracellular. dTTP:alpha-D-glucose-1-phosphate thymidylyltransferase (EC 2.7.7.24, 2.7.7.33), encoded by SpiBuddy_0383 or SpiBuddy_0386.
- beta-D-glucose 6-phosphate(2-) <-> alpha-D-glucose 1-phosphate(2-) in the intracellular. alpha-D-Glucose 1-phosphate 1,6-phosphomutase (EC 5.4.2.2, 5.4.2.5), encoded by SpiBuddy_1993.

Subsystem: Streptomycin biosynthesis